Pantothenate and CoA biosynthesis - Brucella suis bv. 2 Bs143CITA
KEGG pathway bsui00770
Organism: Brucella suis bv. 2 Bs143CITA (Prokaryotes > Bacteria > Alphaproteobacteria > Brucella)
The steps and any description are KEGG's general ones. This genome's genes are matched to them by orthology.
Class: Metabolism > Metabolism of cofactors and vitamins

Coenzyme A biosynthesis, pantothenate => CoA (module M00120, complete in this genome):
Step 1: Pantothenate => D-4'-Phosphopantothenate. ATP + Pantothenate <=> ADP + D-4'-Phosphopantothenate (R03018, EC 2.7.1.33). Catalysed by type I pantothenate kinase: BSSP1_I1886.
Step 2: D-4'-Phosphopantothenate => (R)-4'-Phosphopantothenoyl-L-cysteine. CTP + D-4'-Phosphopantothenate + L-Cysteine <=> CMP + Diphosphate + (R)-4'-Phosphopantothenoyl-L-cysteine (R04231, EC 6.3.2.5). Catalysed by phosphopantothenoylcysteine decarboxylase / phosphopantothenate---cysteine ligase: coaBC (BSSP1_II1019).
Step 3: (R)-4'-Phosphopantothenoyl-L-cysteine => Pantetheine 4'-phosphate. (R)-4'-Phosphopantothenoyl-L-cysteine <=> Pantetheine 4'-phosphate + CO2 (R03269, EC 4.1.1.36). Catalysed by phosphopantothenoylcysteine decarboxylase / phosphopantothenate---cysteine ligase: coaBC.
Step 4: Pantetheine 4'-phosphate <=> Dephospho-CoA. ATP + Pantetheine 4'-phosphate <=> Diphosphate + Dephospho-CoA (R03035, EC 2.7.7.3). Catalysed by pantetheine-phosphate adenylyltransferase: coaD (BSSP1_I0603).
Step 5: Dephospho-CoA => CoA. ATP + Dephospho-CoA <=> ADP + CoA (R00130, EC 2.7.1.24). Catalysed by dephospho-CoA kinase: BSSP1_I1868.

Pyrimidine degradation, uracil => beta-alanine, thymine => 3-aminoisobutanoate (module M00046, complete in this genome):
Step 1: Uracil <=> 5,6-Dihydrouracil. 5,6-Dihydrouracil + NAD+ <=> Uracil + NADH + H+ (R00977, EC 1.3.1.1). Catalysed by dihydropyrimidine dehydrogenase (NAD+) subunit PreT: BSSP1_I0300; dihydropyrimidine dehydrogenase (NAD+) subunit PreA: BSSP1_I0299.
Step 2: 5,6-Dihydrouracil => 3-Ureidopropionate. 5,6-Dihydrouracil + H2O <=> 3-Ureidopropionate (R02269, EC 3.5.2.2). Catalysed by dihydropyrimidinase: hydA (BSSP1_I0295).
Step 3: 3-Ureidopropionate => beta-Alanine. 3-Ureidopropionate + H2O <=> beta-Alanine + CO2 + Ammonia (R00905, EC 3.5.1.6). Catalysed by beta-ureidopropionase / N-carbamoyl-L-amino-acid hydrolase: BSSP1_I0296.
Step 4: New starting compound: Thymine => (R)-5,6-Dihydrothymine. (R)-5,6-Dihydrothymine + NAD+ <=> Thymine + NADH + H+ (R11026, EC 1.3.1.1). Catalysed by dihydropyrimidine dehydrogenase (NAD+) subunit PreT: BSSP1_I0300; dihydropyrimidine dehydrogenase (NAD+) subunit PreA: BSSP1_I0299.
Step 5: (R)-5,6-Dihydrothymine => (R)-3-Ureidoisobutyrate. (R)-5,6-Dihydrothymine + H2O <=> (R)-3-Ureidoisobutyrate (R03055, EC 3.5.2.2). Catalysed by dihydropyrimidinase: hydA.
Step 6: (R)-3-Ureidoisobutyrate => (R)-3-Amino-2-methylpropanoate. (R)-3-Ureidoisobutyrate + H2O <=> (R)-3-Amino-2-methylpropanoate + CO2 + Ammonia (R04666, EC 3.5.1.6). Catalysed by beta-ureidopropionase / N-carbamoyl-L-amino-acid hydrolase: BSSP1_I0296.

Pantothenate biosynthesis, valine/L-aspartate => pantothenate (module M00119, partly present):
Step 1: L-Valine <=> 3-Methyl-2-oxobutanoic acid. L-Valine + 2-Oxoglutarate <=> 3-Methyl-2-oxobutanoic acid + L-Glutamate (R01214, EC 2.6.1.42). Catalysed by branched-chain amino acid aminotransferase: BSSP1_II0610.
Step 2: 3-Methyl-2-oxobutanoic acid => 2-Dehydropantoate. 5,10-Methylenetetrahydrofolate + 3-Methyl-2-oxobutanoic acid + H2O <=> Tetrahydrofolate + 2-Dehydropantoate (R01226, EC 2.1.2.11). Catalysed by 3-methyl-2-oxobutanoate hydroxymethyltransferase: panB (BSSP1_I0349).
Step 3: 2-Dehydropantoate <=> (R)-Pantoate. Reaction R02472. No gene is listed for this step.
Step 4: New starting compound: L-Aspartate => beta-Alanine. Reaction R00489. No gene is listed for this step.
Step 5: (R)-Pantoate + beta-Alanine => Pantothenate. ATP + (R)-Pantoate + beta-Alanine <=> AMP + Diphosphate + Pantothenate (R02473, EC 6.3.2.1). Catalysed by pantoate--beta-alanine ligase: BSSP1_I0348.

Further reactions:
  3-Aminopropanal => beta-Alanine. 3-Aminopropanal + NAD+ + H2O <=> beta-Alanine + NADH + H+ (R00904, EC 1.2.1.3). Catalysed by aldehyde dehydrogenase (NAD+): BSSP1_II0614, BSSP1_II0970.
  Pantetheine 4'-phosphate <=> Dephospho-CoA. Dephospho-CoA + H2O <=> Pantetheine 4'-phosphate + AMP (R03036, EC 3.6.1.9). Catalysed by nucleoside triphosphate diphosphatase: BSSP1_I0633, BSSP1_I0634.
  CoA + Apo-[acyl-carrier protein] => Acyl-carrier protein + Adenosine 3',5'-bisphosphate. CoA + Apo-[acyl-carrier protein] <=> Adenosine 3',5'-bisphosphate + Acyl-carrier protein (R01625, EC 2.7.8.7). Catalysed by holo-[acyl-carrier protein] synthase: BSSP1_I1048; enterobactin synthetase component D / holo-[acyl-carrier protein] synthase: BSSP1_II1413.
  Pyruvate => (S)-2-Acetolactate. (S)-2-Acetolactate + CO2 <=> 2 Pyruvate (R00226, EC 2.2.1.6). Catalysed by acetolactate synthase I/II/III large subunit: ilvB (BSSP1_I1406), BSSP1_II0894; acetolactate synthase I/III small subunit: BSSP1_I1405.
  (S)-2-Acetolactate => (R)-2,3-Dihydroxy-3-methylbutanoate. (R)-2,3-Dihydroxy-3-methylbutanoate + NADP+ <=> (S)-2-Acetolactate + NADPH + H+ (R04439, EC 1.1.1.86). Catalysed by ketol-acid reductoisomerase: BSSP1_I1398.
  (R)-2,3-Dihydroxy-3-methylbutanoate => 3-Methyl-2-oxobutanoic acid. (R)-2,3-Dihydroxy-3-methylbutanoate <=> 3-Methyl-2-oxobutanoic acid + H2O (R04441, EC 4.2.1.9). Catalysed by dihydroxy-acid dehydratase: ilvD (BSSP1_I0094).
  Pantetheine => Pantetheine 4'-phosphate. ATP + Pantetheine <=> ADP + Pantetheine 4'-phosphate (R02971, EC 2.7.1.33). Catalysed by type I pantothenate kinase: BSSP1_I1886.
  N-((R)-Pantothenoyl)-L-cysteine => (R)-4'-Phosphopantothenoyl-L-cysteine. ATP + N-((R)-Pantothenoyl)-L-cysteine <=> ADP + (R)-4'-Phosphopantothenoyl-L-cysteine (R04391, EC 2.7.1.33). Catalysed by type I pantothenate kinase: BSSP1_I1886.

Modules complete in this genome:
  Valine/isoleucine biosynthesis, pyruvate => valine / 2-oxobutanoate => isoleucine (M00019)
  Pyrimidine degradation, uracil => beta-alanine, thymine => 3-aminoisobutanoate (M00046)
  Coenzyme A biosynthesis, pantothenate => CoA (M00120)
